One subsystem of blankName (saracardoso/Metabolic_Models), a genome-scale metabolic model of Homo sapiens: 24 reactions and 13 genes.

reaction | equation | compartment | EC | gene rule | PMID
MAR05151 | 1827 ATP + 13 glycyl-tRNA(gly) + 1828 H2O + 63 L-alanyl-tRNA(ala) + 27 L-arginyl-tRNA(arg) + 17 L-asparaginyl-tRNA(asn) + 36 L-aspartyl-tRNA(asp) + 35 L-cysteinyl-tRNA(cys) + 20 L-glutaminyl-tRNA(gln) + 62 L-glutamyl-tRNA(glu) + 16 L-histidyl-tRNA(his) + 9 L-isoleucyl-tRNA(ile) + 64 L-leucyl-tRNA(leu) + 60 L-lysyl-tRNA(lys) + 7 L-methionyl-tRNA(met) + 35 L-phenylalanyl-tRNA(phe) + 24 L-prolyl-tRNA(pro) + 28 L-seryl-tRNA(ser) + 29 L-threonyl-tRNA(thr) + 2 L-tryptophanyl-tRNA(trp) + 19 L-tyrosyl-tRNA(tyr) + 43 L-valyl-tRNA(val) -> 1827 ADP + albumin + 2425 H+ + 1827 Pi + 63 tRNA(ala) + 27 tRNA(arg) + 17 tRNA(asn) + 36 tRNA(asp) + 35 tRNA(cys) + 20 tRNA(gln) + 62 tRNA(glu) + 13 tRNA(gly) + 16 tRNA(his) + 9 tRNA(ile) + 64 tRNA(leu) + 60 tRNA(lys) + 7 tRNA(met) + 35 tRNA(phe) + 24 tRNA(pro) + 28 tRNA(ser) + 29 tRNA(thr) + 2 tRNA(trp) + 19 tRNA(tyr) + 43 tRNA(val) | cytosol | - | ALB | - Closed in the default model.
MAR05152 | 1269 ATP + 16 glycyl-tRNA(gly) + 1270 H2O + 34 L-alanyl-tRNA(ala) + 16 L-arginyl-tRNA(arg) + 19 L-asparaginyl-tRNA(asn) + 25 L-aspartyl-tRNA(asp) + 3 L-cysteinyl-tRNA(cys) + 17 L-glutaminyl-tRNA(gln) + 29 L-glutamyl-tRNA(glu) + 9 L-histidyl-tRNA(his) + 20 L-isoleucyl-tRNA(ile) + 59 L-leucyl-tRNA(leu) + 26 L-lysyl-tRNA(lys) + 14 L-methionyl-tRNA(met) + 25 L-phenylalanyl-tRNA(phe) + 16 L-prolyl-tRNA(pro) + 30 L-seryl-tRNA(ser) + 29 L-threonyl-tRNA(thr) + 3 L-tryptophanyl-tRNA(trp) + 9 L-tyrosyl-tRNA(tyr) + 24 L-valyl-tRNA(val) -> 1269 ADP + antichymotrypsin + 1680 H+ + 1269 Pi + 34 tRNA(ala) + 16 tRNA(arg) + 19 tRNA(asn) + 25 tRNA(asp) + 3 tRNA(cys) + 17 tRNA(gln) + 29 tRNA(glu) + 16 tRNA(gly) + 9 tRNA(his) + 20 tRNA(ile) + 59 tRNA(leu) + 26 tRNA(lys) + 14 tRNA(met) + 25 tRNA(phe) + 16 tRNA(pro) + 30 tRNA(ser) + 29 tRNA(thr) + 3 tRNA(trp) + 9 tRNA(tyr) + 24 tRNA(val) | cytosol | - | SERPINA3 | - Closed in the default model.
MAR05153 | 1254 ATP + 24 glycyl-tRNA(gly) + 1255 H2O + 26 L-alanyl-tRNA(ala) + 7 L-arginyl-tRNA(arg) + 19 L-asparaginyl-tRNA(asn) + 24 L-aspartyl-tRNA(asp) + 3 L-cysteinyl-tRNA(cys) + 18 L-glutaminyl-tRNA(gln) + 32 L-glutamyl-tRNA(glu) + 13 L-histidyl-tRNA(his) + 20 L-isoleucyl-tRNA(ile) + 51 L-leucyl-tRNA(leu) + 34 L-lysyl-tRNA(lys) + 10 L-methionyl-tRNA(met) + 27 L-phenylalanyl-tRNA(phe) + 19 L-prolyl-tRNA(pro) + 25 L-seryl-tRNA(ser) + 30 L-threonyl-tRNA(thr) + 3 L-tryptophanyl-tRNA(trp) + 6 L-tyrosyl-tRNA(tyr) + 27 L-valyl-tRNA(val) -> 1254 ADP + antitrypsin + 1657 H+ + 1254 Pi + 26 tRNA(ala) + 7 tRNA(arg) + 19 tRNA(asn) + 24 tRNA(asp) + 3 tRNA(cys) + 18 tRNA(gln) + 32 tRNA(glu) + 24 tRNA(gly) + 13 tRNA(his) + 20 tRNA(ile) + 51 tRNA(leu) + 34 tRNA(lys) + 10 tRNA(met) + 27 tRNA(phe) + 19 tRNA(pro) + 25 tRNA(ser) + 30 tRNA(thr) + 3 tRNA(trp) + 6 tRNA(tyr) + 27 tRNA(val) | cytosol | - | SERPINA1 | -
MAR05154 | 13683 ATP + 207 glycyl-tRNA(gly) + 13684 H2O + 275 L-alanyl-tRNA(ala) + 150 L-arginyl-tRNA(arg) + 247 L-asparaginyl-tRNA(asn) + 233 L-aspartyl-tRNA(asp) + 25 L-cysteinyl-tRNA(cys) + 230 L-glutaminyl-tRNA(gln) + 298 L-glutamyl-tRNA(glu) + 115 L-histidyl-tRNA(his) + 285 L-isoleucyl-tRNA(ile) + 533 L-leucyl-tRNA(leu) + 357 L-lysyl-tRNA(lys) + 79 L-methionyl-tRNA(met) + 224 L-phenylalanyl-tRNA(phe) + 171 L-prolyl-tRNA(pro) + 392 L-seryl-tRNA(ser) + 300 L-threonyl-tRNA(thr) + 37 L-tryptophanyl-tRNA(trp) + 151 L-tyrosyl-tRNA(tyr) + 252 L-valyl-tRNA(val) -> 13683 ADP + apoB100 + 18220 H+ + 13683 Pi + 275 tRNA(ala) + 150 tRNA(arg) + 247 tRNA(asn) + 233 tRNA(asp) + 25 tRNA(cys) + 230 tRNA(gln) + 298 tRNA(glu) + 207 tRNA(gly) + 115 tRNA(his) + 285 tRNA(ile) + 533 tRNA(leu) + 357 tRNA(lys) + 79 tRNA(met) + 224 tRNA(phe) + 171 tRNA(pro) + 392 tRNA(ser) + 300 tRNA(thr) + 37 tRNA(trp) + 151 tRNA(tyr) + 252 tRNA(val) | cytosol | - | APOB | - Closed in the default model.
MAR05155 | 372 ATP + 6 glycyl-tRNA(gly) + 373 H2O + 11 L-alanyl-tRNA(ala) + 9 L-arginyl-tRNA(arg) + L-asparaginyl-tRNA(asn) + 8 L-aspartyl-tRNA(asp) + 2 L-cysteinyl-tRNA(cys) + 7 L-glutaminyl-tRNA(gln) + 5 L-glutamyl-tRNA(glu) + L-histidyl-tRNA(his) + 4 L-isoleucyl-tRNA(ile) + 20 L-leucyl-tRNA(leu) + 4 L-lysyl-tRNA(lys) + 5 L-methionyl-tRNA(met) + 3 L-phenylalanyl-tRNA(phe) + 9 L-prolyl-tRNA(pro) + 8 L-seryl-tRNA(ser) + 6 L-threonyl-tRNA(thr) + 4 L-tyrosyl-tRNA(tyr) + 11 L-valyl-tRNA(val) -> 372 ADP + apo-[ACP] + 496 H+ + 372 Pi + 11 tRNA(ala) + 9 tRNA(arg) + tRNA(asn) + 8 tRNA(asp) + 2 tRNA(cys) + 7 tRNA(gln) + 5 tRNA(glu) + 6 tRNA(gly) + tRNA(his) + 4 tRNA(ile) + 20 tRNA(leu) + 4 tRNA(lys) + 5 tRNA(met) + 3 tRNA(phe) + 9 tRNA(pro) + 8 tRNA(ser) + 6 tRNA(thr) + 4 tRNA(tyr) + 11 tRNA(val) | cytosol | - | - | - Closed in the default model.
MAR05156 | 261 ATP + 3 glycyl-tRNA(gly) + 262 H2O + 3 L-alanyl-tRNA(ala) + L-arginyl-tRNA(arg) + L-asparaginyl-tRNA(asn) + 13 L-aspartyl-tRNA(asp) + L-cysteinyl-tRNA(cys) + 3 L-glutaminyl-tRNA(gln) + 9 L-glutamyl-tRNA(glu) + L-histidyl-tRNA(his) + 8 L-isoleucyl-tRNA(ile) + 10 L-leucyl-tRNA(leu) + 7 L-lysyl-tRNA(lys) + 5 L-methionyl-tRNA(met) + 3 L-phenylalanyl-tRNA(phe) + 5 L-prolyl-tRNA(pro) + 3 L-seryl-tRNA(ser) + L-threonyl-tRNA(thr) + 4 L-tyrosyl-tRNA(tyr) + 6 L-valyl-tRNA(val) -> 261 ADP + 334 H+ + mitoApo-[ACP] + 261 Pi + 3 tRNA(ala) + tRNA(arg) + tRNA(asn) + 13 tRNA(asp) + tRNA(cys) + 3 tRNA(gln) + 9 tRNA(glu) + 3 tRNA(gly) + tRNA(his) + 8 tRNA(ile) + 10 tRNA(leu) + 7 tRNA(lys) + 5 tRNA(met) + 3 tRNA(phe) + 5 tRNA(pro) + 3 tRNA(ser) + tRNA(thr) + 4 tRNA(tyr) + 6 tRNA(val) | cytosol | - | - | - Closed in the default model.
MAR05157 | 249 ATP + 3 glycyl-tRNA(gly) + 250 H2O + 5 L-alanyl-tRNA(ala) + 4 L-arginyl-tRNA(arg) + L-asparaginyl-tRNA(asn) + 4 L-aspartyl-tRNA(asp) + 3 L-glutaminyl-tRNA(gln) + 8 L-glutamyl-tRNA(glu) + 4 L-isoleucyl-tRNA(ile) + 12 L-leucyl-tRNA(leu) + 9 L-lysyl-tRNA(lys) + 2 L-methionyl-tRNA(met) + 4 L-phenylalanyl-tRNA(phe) + 4 L-prolyl-tRNA(pro) + 9 L-seryl-tRNA(ser) + 3 L-threonyl-tRNA(thr) + L-tryptophanyl-tRNA(trp) + 7 L-valyl-tRNA(val) -> 249 ADP + apoC1 + 333 H+ + 249 Pi + 5 tRNA(ala) + 4 tRNA(arg) + tRNA(asn) + 4 tRNA(asp) + 3 tRNA(gln) + 8 tRNA(glu) + 3 tRNA(gly) + 4 tRNA(ile) + 12 tRNA(leu) + 9 tRNA(lys) + 2 tRNA(met) + 4 tRNA(phe) + 4 tRNA(pro) + 9 tRNA(ser) + 3 tRNA(thr) + tRNA(trp) + 7 tRNA(val) | cytosol | - | APOC1 | -
MAR05158 | 303 ATP + 5 glycyl-tRNA(gly) + 304 H2O + 7 L-alanyl-tRNA(ala) + 2 L-arginyl-tRNA(arg) + L-asparaginyl-tRNA(asn) + 4 L-aspartyl-tRNA(asp) + 8 L-glutaminyl-tRNA(gln) + 8 L-glutamyl-tRNA(glu) + L-isoleucyl-tRNA(ile) + 15 L-leucyl-tRNA(leu) + 6 L-lysyl-tRNA(lys) + 3 L-methionyl-tRNA(met) + 4 L-phenylalanyl-tRNA(phe) + 5 L-prolyl-tRNA(pro) + 9 L-seryl-tRNA(ser) + 10 L-threonyl-tRNA(thr) + L-tryptophanyl-tRNA(trp) + 5 L-tyrosyl-tRNA(tyr) + 7 L-valyl-tRNA(val) -> 303 ADP + apoC2 + 400 H+ + 303 Pi + 7 tRNA(ala) + 2 tRNA(arg) + tRNA(asn) + 4 tRNA(asp) + 8 tRNA(gln) + 8 tRNA(glu) + 5 tRNA(gly) + tRNA(ile) + 15 tRNA(leu) + 6 tRNA(lys) + 3 tRNA(met) + 4 tRNA(phe) + 5 tRNA(pro) + 9 tRNA(ser) + 10 tRNA(thr) + tRNA(trp) + 5 tRNA(tyr) + 7 tRNA(val) | cytosol | - | APOC2 | - Closed in the default model.
MAR05159 | 297 ATP + 3 glycyl-tRNA(gly) + 298 H2O + 15 L-alanyl-tRNA(ala) + 4 L-arginyl-tRNA(arg) + 7 L-aspartyl-tRNA(asp) + 6 L-glutaminyl-tRNA(gln) + 5 L-glutamyl-tRNA(glu) + L-histidyl-tRNA(his) + 11 L-leucyl-tRNA(leu) + 6 L-lysyl-tRNA(lys) + 3 L-methionyl-tRNA(met) + 4 L-phenylalanyl-tRNA(phe) + 3 L-prolyl-tRNA(pro) + 12 L-seryl-tRNA(ser) + 5 L-threonyl-tRNA(thr) + 3 L-tryptophanyl-tRNA(trp) + 2 L-tyrosyl-tRNA(tyr) + 9 L-valyl-tRNA(val) -> 297 ADP + apoC3 + 394 H+ + 297 Pi + 15 tRNA(ala) + 4 tRNA(arg) + 7 tRNA(asp) + 6 tRNA(gln) + 5 tRNA(glu) + 3 tRNA(gly) + tRNA(his) + 11 tRNA(leu) + 6 tRNA(lys) + 3 tRNA(met) + 4 tRNA(phe) + 3 tRNA(pro) + 12 tRNA(ser) + 5 tRNA(thr) + 3 tRNA(trp) + 2 tRNA(tyr) + 9 tRNA(val) | cytosol | - | APOC3 | - Closed in the default model.
MAR05160 | 8022 ATP + 262 glycyl-tRNA(gly) + 8023 H2O + 134 L-alanyl-tRNA(ala) + 134 L-arginyl-tRNA(arg) + 138 L-asparaginyl-tRNA(asn) + 176 L-aspartyl-tRNA(asp) + 48 L-cysteinyl-tRNA(cys) + 110 L-glutaminyl-tRNA(gln) + 186 L-glutamyl-tRNA(glu) + 62 L-histidyl-tRNA(his) + 104 L-isoleucyl-tRNA(ile) + 166 L-leucyl-tRNA(leu) + 154 L-lysyl-tRNA(lys) + 48 L-methionyl-tRNA(met) + 98 L-phenylalanyl-tRNA(phe) + 114 L-prolyl-tRNA(pro) + 278 L-seryl-tRNA(ser) + 182 L-threonyl-tRNA(thr) + 60 L-tryptophanyl-tRNA(trp) + 98 L-tyrosyl-tRNA(tyr) + 122 L-valyl-tRNA(val) -> 8022 ADP + fibrinogen + 10622 H+ + 8022 Pi + 134 tRNA(ala) + 134 tRNA(arg) + 138 tRNA(asn) + 176 tRNA(asp) + 48 tRNA(cys) + 110 tRNA(gln) + 186 tRNA(glu) + 262 tRNA(gly) + 62 tRNA(his) + 104 tRNA(ile) + 166 tRNA(leu) + 154 tRNA(lys) + 48 tRNA(met) + 98 tRNA(phe) + 114 tRNA(pro) + 278 tRNA(ser) + 182 tRNA(thr) + 60 tRNA(trp) + 98 tRNA(tyr) + 122 tRNA(val) | cytosol | - | FGA | - Closed in the default model.
MAR05161 | 1218 ATP + 31 glycyl-tRNA(gly) + 1219 H2O + 30 L-alanyl-tRNA(ala) + 9 L-arginyl-tRNA(arg) + 21 L-asparaginyl-tRNA(asn) + 25 L-aspartyl-tRNA(asp) + 12 L-cysteinyl-tRNA(cys) + 17 L-glutaminyl-tRNA(gln) + 25 L-glutamyl-tRNA(glu) + 13 L-histidyl-tRNA(his) + 18 L-isoleucyl-tRNA(ile) + 31 L-leucyl-tRNA(leu) + 35 L-lysyl-tRNA(lys) + 5 L-methionyl-tRNA(met) + 8 L-phenylalanyl-tRNA(phe) + 21 L-prolyl-tRNA(pro) + 18 L-seryl-tRNA(ser) + 22 L-threonyl-tRNA(thr) + 8 L-tryptophanyl-tRNA(trp) + 21 L-tyrosyl-tRNA(tyr) + 36 L-valyl-tRNA(val) -> 1218 ADP + 1618 H+ + haptoglobin + 1218 Pi + 30 tRNA(ala) + 9 tRNA(arg) + 21 tRNA(asn) + 25 tRNA(asp) + 12 tRNA(cys) + 17 tRNA(gln) + 25 tRNA(glu) + 31 tRNA(gly) + 13 tRNA(his) + 18 tRNA(ile) + 31 tRNA(leu) + 35 tRNA(lys) + 5 tRNA(met) + 8 tRNA(phe) + 21 tRNA(pro) + 18 tRNA(ser) + 22 tRNA(thr) + 8 tRNA(trp) + 21 tRNA(tyr) + 36 tRNA(val) | cytosol | - | - | - Closed in the default model.
MAR05162 | 2430 ATP + 62 glycyl-tRNA(gly) + 2431 H2O + 37 L-alanyl-tRNA(ala) + 42 L-arginyl-tRNA(arg) + 40 L-asparaginyl-tRNA(asn) + 36 L-aspartyl-tRNA(asp) + 48 L-cysteinyl-tRNA(cys) + 31 L-glutaminyl-tRNA(gln) + 56 L-glutamyl-tRNA(glu) + 24 L-histidyl-tRNA(his) + 22 L-isoleucyl-tRNA(ile) + 48 L-leucyl-tRNA(leu) + 49 L-lysyl-tRNA(lys) + 11 L-methionyl-tRNA(met) + 21 L-phenylalanyl-tRNA(phe) + 69 L-prolyl-tRNA(pro) + 56 L-seryl-tRNA(ser) + 61 L-threonyl-tRNA(thr) + 19 L-tryptophanyl-tRNA(trp) + 30 L-tyrosyl-tRNA(tyr) + 48 L-valyl-tRNA(val) -> 2430 ADP + 3239 H+ + 2430 Pi + plasminogen + 37 tRNA(ala) + 42 tRNA(arg) + 40 tRNA(asn) + 36 tRNA(asp) + 48 tRNA(cys) + 31 tRNA(gln) + 56 tRNA(glu) + 62 tRNA(gly) + 24 tRNA(his) + 22 tRNA(ile) + 48 tRNA(leu) + 49 tRNA(lys) + 11 tRNA(met) + 21 tRNA(phe) + 69 tRNA(pro) + 56 tRNA(ser) + 61 tRNA(thr) + 19 tRNA(trp) + 30 tRNA(tyr) + 48 tRNA(val) | cytosol | - | PLG | - Closed in the default model.
MAR05163 | 1866 ATP + 49 glycyl-tRNA(gly) + 1867 H2O + 42 L-alanyl-tRNA(ala) + 44 L-arginyl-tRNA(arg) + 25 L-asparaginyl-tRNA(asn) + 35 L-aspartyl-tRNA(asp) + 26 L-cysteinyl-tRNA(cys) + 26 L-glutaminyl-tRNA(gln) + 51 L-glutamyl-tRNA(glu) + 13 L-histidyl-tRNA(his) + 22 L-isoleucyl-tRNA(ile) + 51 L-leucyl-tRNA(leu) + 29 L-lysyl-tRNA(lys) + 9 L-methionyl-tRNA(met) + 21 L-phenylalanyl-tRNA(phe) + 33 L-prolyl-tRNA(pro) + 38 L-seryl-tRNA(ser) + 36 L-threonyl-tRNA(thr) + 14 L-tryptophanyl-tRNA(trp) + 21 L-tyrosyl-tRNA(tyr) + 37 L-valyl-tRNA(val) -> 1866 ADP + 2475 H+ + 1866 Pi + prothrombin + 42 tRNA(ala) + 44 tRNA(arg) + 25 tRNA(asn) + 35 tRNA(asp) + 26 tRNA(cys) + 26 tRNA(gln) + 51 tRNA(glu) + 49 tRNA(gly) + 13 tRNA(his) + 22 tRNA(ile) + 51 tRNA(leu) + 29 tRNA(lys) + 9 tRNA(met) + 21 tRNA(phe) + 33 tRNA(pro) + 38 tRNA(ser) + 36 tRNA(thr) + 14 tRNA(trp) + 21 tRNA(tyr) + 37 tRNA(val) | cytosol | - | F2 | - Closed in the default model.
MAR05164 | 2094 ATP + 52 glycyl-tRNA(gly) + 2095 H2O + 61 L-alanyl-tRNA(ala) + 27 L-arginyl-tRNA(arg) + 34 L-asparaginyl-tRNA(asn) + 45 L-aspartyl-tRNA(asp) + 40 L-cysteinyl-tRNA(cys) + 17 L-glutaminyl-tRNA(gln) + 42 L-glutamyl-tRNA(glu) + 19 L-histidyl-tRNA(his) + 15 L-isoleucyl-tRNA(ile) + 65 L-leucyl-tRNA(leu) + 58 L-lysyl-tRNA(lys) + 10 L-methionyl-tRNA(met) + 28 L-phenylalanyl-tRNA(phe) + 32 L-prolyl-tRNA(pro) + 41 L-seryl-tRNA(ser) + 30 L-threonyl-tRNA(thr) + 8 L-tryptophanyl-tRNA(trp) + 26 L-tyrosyl-tRNA(tyr) + 48 L-valyl-tRNA(val) -> MAM00186c + 2094 ADP + 2790 H+ + 2094 Pi + 61 tRNA(ala) + 27 tRNA(arg) + 34 tRNA(asn) + 45 tRNA(asp) + 40 tRNA(cys) + 17 tRNA(gln) + 42 tRNA(glu) + 52 tRNA(gly) + 19 tRNA(his) + 15 tRNA(ile) + 65 tRNA(leu) + 58 tRNA(lys) + 10 tRNA(met) + 28 tRNA(phe) + 32 tRNA(pro) + 41 tRNA(ser) + 30 tRNA(thr) + 8 tRNA(trp) + 26 tRNA(tyr) + 48 tRNA(val) | cytosol | - | TFRC | -
MAR05165 | 951 ATP + 18 glycyl-tRNA(gly) + 952 H2O + 39 L-alanyl-tRNA(ala) + 34 L-arginyl-tRNA(arg) + L-asparaginyl-tRNA(asn) + 11 L-aspartyl-tRNA(asp) + 2 L-cysteinyl-tRNA(cys) + 32 L-glutaminyl-tRNA(gln) + 40 L-glutamyl-tRNA(glu) + 2 L-histidyl-tRNA(his) + 2 L-isoleucyl-tRNA(ile) + 41 L-leucyl-tRNA(leu) + 13 L-lysyl-tRNA(lys) + 8 L-methionyl-tRNA(met) + 4 L-phenylalanyl-tRNA(phe) + 8 L-prolyl-tRNA(pro) + 14 L-seryl-tRNA(ser) + 12 L-threonyl-tRNA(thr) + 8 L-tryptophanyl-tRNA(trp) + 4 L-tyrosyl-tRNA(tyr) + 24 L-valyl-tRNA(val) -> 951 ADP + apoE + 1264 H+ + 951 Pi + 39 tRNA(ala) + 34 tRNA(arg) + tRNA(asn) + 11 tRNA(asp) + 2 tRNA(cys) + 32 tRNA(gln) + 40 tRNA(glu) + 18 tRNA(gly) + 2 tRNA(his) + 2 tRNA(ile) + 41 tRNA(leu) + 13 tRNA(lys) + 8 tRNA(met) + 4 tRNA(phe) + 8 tRNA(pro) + 14 tRNA(ser) + 12 tRNA(thr) + 8 tRNA(trp) + 4 tRNA(tyr) + 24 tRNA(val) | cytosol | - | APOE | -
MAR05166 | 801 ATP + 11 glycyl-tRNA(gly) + 802 H2O + 23 L-alanyl-tRNA(ala) + 17 L-arginyl-tRNA(arg) + 5 L-asparaginyl-tRNA(asn) + 16 L-aspartyl-tRNA(asp) + 19 L-glutaminyl-tRNA(gln) + 30 L-glutamyl-tRNA(glu) + 6 L-histidyl-tRNA(his) + 41 L-leucyl-tRNA(leu) + 22 L-lysyl-tRNA(lys) + 4 L-methionyl-tRNA(met) + 8 L-phenylalanyl-tRNA(phe) + 10 L-prolyl-tRNA(pro) + 16 L-seryl-tRNA(ser) + 12 L-threonyl-tRNA(thr) + 5 L-tryptophanyl-tRNA(trp) + 7 L-tyrosyl-tRNA(tyr) + 15 L-valyl-tRNA(val) -> 801 ADP + apoA1 + 1061 H+ + 801 Pi + 23 tRNA(ala) + 17 tRNA(arg) + 5 tRNA(asn) + 16 tRNA(asp) + 19 tRNA(gln) + 30 tRNA(glu) + 11 tRNA(gly) + 6 tRNA(his) + 41 tRNA(leu) + 22 tRNA(lys) + 4 tRNA(met) + 8 tRNA(phe) + 10 tRNA(pro) + 16 tRNA(ser) + 12 tRNA(thr) + 5 tRNA(trp) + 7 tRNA(tyr) + 15 tRNA(val) | cytosol | 3.4.24.19 | BMP1 | - Closed in the default model.
MAR05167 | 315 ATP + 5 glycyl-tRNA(gly) + 316 H2O + 8 L-alanyl-tRNA(ala) + 3 L-asparaginyl-tRNA(asn) + 7 L-aspartyl-tRNA(asp) + 5 L-cysteinyl-tRNA(cys) + 5 L-glutaminyl-tRNA(gln) + 10 L-glutamyl-tRNA(glu) + L-histidyl-tRNA(his) + 4 L-isoleucyl-tRNA(ile) + 6 L-leucyl-tRNA(leu) + 12 L-lysyl-tRNA(lys) + 3 L-methionyl-tRNA(met) + 9 L-phenylalanyl-tRNA(phe) + 3 L-prolyl-tRNA(pro) + 7 L-seryl-tRNA(ser) + 4 L-threonyl-tRNA(thr) + L-tryptophanyl-tRNA(trp) + L-tyrosyl-tRNA(tyr) + 11 L-valyl-tRNA(val) -> 315 ADP + 415 H+ + 315 Pi + thioredoxin + 8 tRNA(ala) + 3 tRNA(asn) + 7 tRNA(asp) + 5 tRNA(cys) + 5 tRNA(gln) + 10 tRNA(glu) + 5 tRNA(gly) + tRNA(his) + 4 tRNA(ile) + 6 tRNA(leu) + 12 tRNA(lys) + 3 tRNA(met) + 9 tRNA(phe) + 3 tRNA(pro) + 7 tRNA(ser) + 4 tRNA(thr) + tRNA(trp) + tRNA(tyr) + 11 tRNA(val) | cytosol | - | - | 14702039, 15164053, 16097034, 1874447, 1998498, 2176490, 2785919, 3170595 Closed in the default model.
MAR05168 | 498 ATP + 10 glycyl-tRNA(gly) + 499 H2O + 11 L-alanyl-tRNA(ala) + 9 L-arginyl-tRNA(arg) + 4 L-asparaginyl-tRNA(asn) + 12 L-aspartyl-tRNA(asp) + 3 L-cysteinyl-tRNA(cys) + 10 L-glutaminyl-tRNA(gln) + 6 L-glutamyl-tRNA(glu) + 3 L-histidyl-tRNA(his) + 9 L-isoleucyl-tRNA(ile) + 15 L-leucyl-tRNA(leu) + 11 L-lysyl-tRNA(lys) + 4 L-methionyl-tRNA(met) + 6 L-phenylalanyl-tRNA(phe) + 12 L-prolyl-tRNA(pro) + 8 L-seryl-tRNA(ser) + 12 L-threonyl-tRNA(thr) + 2 L-tryptophanyl-tRNA(trp) + 2 L-tyrosyl-tRNA(tyr) + 17 L-valyl-tRNA(val) -> 498 ADP + 666 H+ + mitothioredoxin + 498 Pi + 11 tRNA(ala) + 9 tRNA(arg) + 4 tRNA(asn) + 12 tRNA(asp) + 3 tRNA(cys) + 10 tRNA(gln) + 6 tRNA(glu) + 10 tRNA(gly) + 3 tRNA(his) + 9 tRNA(ile) + 15 tRNA(leu) + 11 tRNA(lys) + 4 tRNA(met) + 6 tRNA(phe) + 12 tRNA(pro) + 8 tRNA(ser) + 12 tRNA(thr) + 2 tRNA(trp) + 2 tRNA(tyr) + 17 tRNA(val) | cytosol | - | - | 10591208, 12032145, 12080052, 15461802, 15489334, 16195549 Closed in the default model.
MAR05169 | 855 ATP + 21 glycyl-tRNA(gly) + 856 H2O + 21 L-alanyl-tRNA(ala) + 20 L-arginyl-tRNA(arg) + 11 L-asparaginyl-tRNA(asn) + 10 L-aspartyl-tRNA(asp) + 5 L-cysteinyl-tRNA(cys) + 17 L-glutaminyl-tRNA(gln) + 22 L-glutamyl-tRNA(glu) + 6 L-histidyl-tRNA(his) + 10 L-isoleucyl-tRNA(ile) + 31 L-leucyl-tRNA(leu) + 19 L-lysyl-tRNA(lys) + 12 L-methionyl-tRNA(met) + 6 L-phenylalanyl-tRNA(phe) + 12 L-prolyl-tRNA(pro) + 20 L-seryl-tRNA(ser) + 12 L-threonyl-tRNA(thr) + 5 L-tryptophanyl-tRNA(trp) + 4 L-tyrosyl-tRNA(tyr) + 21 L-valyl-tRNA(val) -> 855 ADP + 1147 H+ + 855 Pi + STAR + 21 tRNA(ala) + 20 tRNA(arg) + 11 tRNA(asn) + 10 tRNA(asp) + 5 tRNA(cys) + 17 tRNA(gln) + 22 tRNA(glu) + 21 tRNA(gly) + 6 tRNA(his) + 10 tRNA(ile) + 31 tRNA(leu) + 19 tRNA(lys) + 12 tRNA(met) + 6 tRNA(phe) + 12 tRNA(pro) + 20 tRNA(ser) + 12 tRNA(thr) + 5 tRNA(trp) + 4 tRNA(tyr) + 21 tRNA(val) | cytosol | - | - | - Closed in the default model.
MAR05170 | 579 ATP + 13 glycyl-tRNA(gly) + 580 H2O + 10 L-alanyl-tRNA(ala) + 4 L-arginyl-tRNA(arg) + 3 L-asparaginyl-tRNA(asn) + 9 L-aspartyl-tRNA(asp) + 8 L-cysteinyl-tRNA(cys) + 4 L-glutaminyl-tRNA(gln) + 11 L-glutamyl-tRNA(glu) + 3 L-histidyl-tRNA(his) + 12 L-isoleucyl-tRNA(ile) + 28 L-leucyl-tRNA(leu) + 11 L-lysyl-tRNA(lys) + 4 L-methionyl-tRNA(met) + 5 L-phenylalanyl-tRNA(phe) + 19 L-prolyl-tRNA(pro) + 20 L-seryl-tRNA(ser) + 10 L-threonyl-tRNA(thr) + 3 L-tryptophanyl-tRNA(trp) + 4 L-tyrosyl-tRNA(tyr) + 12 L-valyl-tRNA(val) -> 579 ADP + GM2A + 767 H+ + 579 Pi + 10 tRNA(ala) + 4 tRNA(arg) + 3 tRNA(asn) + 9 tRNA(asp) + 8 tRNA(cys) + 4 tRNA(gln) + 11 tRNA(glu) + 13 tRNA(gly) + 3 tRNA(his) + 12 tRNA(ile) + 28 tRNA(leu) + 11 tRNA(lys) + 4 tRNA(met) + 5 tRNA(phe) + 19 tRNA(pro) + 20 tRNA(ser) + 10 tRNA(thr) + 3 tRNA(trp) + 4 tRNA(tyr) + 12 tRNA(val) | cytosol | - | - | - Closed in the default model.
MAR05171 | 975 ATP + 28 glycyl-tRNA(gly) + 976 H2O + 38 L-alanyl-tRNA(ala) + 23 L-arginyl-tRNA(arg) + 5 L-asparaginyl-tRNA(asn) + 14 L-aspartyl-tRNA(asp) + 6 L-cysteinyl-tRNA(cys) + 7 L-glutaminyl-tRNA(gln) + 15 L-glutamyl-tRNA(glu) + 10 L-histidyl-tRNA(his) + 6 L-isoleucyl-tRNA(ile) + 37 L-leucyl-tRNA(leu) + 14 L-lysyl-tRNA(lys) + 14 L-methionyl-tRNA(met) + 10 L-phenylalanyl-tRNA(phe) + 26 L-prolyl-tRNA(pro) + 25 L-seryl-tRNA(ser) + 10 L-threonyl-tRNA(thr) + 3 L-tryptophanyl-tRNA(trp) + 14 L-tyrosyl-tRNA(tyr) + 20 L-valyl-tRNA(val) -> 975 ADP + apocytochrome-C + 1308 H+ + 975 Pi + 38 tRNA(ala) + 23 tRNA(arg) + 5 tRNA(asn) + 14 tRNA(asp) + 6 tRNA(cys) + 7 tRNA(gln) + 15 tRNA(glu) + 28 tRNA(gly) + 10 tRNA(his) + 6 tRNA(ile) + 37 tRNA(leu) + 14 tRNA(lys) + 14 tRNA(met) + 10 tRNA(phe) + 26 tRNA(pro) + 25 tRNA(ser) + 10 tRNA(thr) + 3 tRNA(trp) + 14 tRNA(tyr) + 20 tRNA(val) | cytosol | - | - | - Closed in the default model.
MAR05172 | 1050 ATP + 18 glycyl-tRNA(gly) + 1051 H2O + 22 L-alanyl-tRNA(ala) + 12 L-arginyl-tRNA(arg) + 12 L-asparaginyl-tRNA(asn) + 26 L-aspartyl-tRNA(asp) + 6 L-cysteinyl-tRNA(cys) + 14 L-glutaminyl-tRNA(gln) + 15 L-glutamyl-tRNA(glu) + 9 L-histidyl-tRNA(his) + 12 L-isoleucyl-tRNA(ile) + 39 L-leucyl-tRNA(leu) + 18 L-lysyl-tRNA(lys) + 8 L-methionyl-tRNA(met) + 20 L-phenylalanyl-tRNA(phe) + 15 L-prolyl-tRNA(pro) + 31 L-seryl-tRNA(ser) + 25 L-threonyl-tRNA(thr) + 7 L-tryptophanyl-tRNA(trp) + 13 L-tyrosyl-tRNA(tyr) + 28 L-valyl-tRNA(val) -> 1050 ADP + glycogenin + 1389 H+ + 1050 Pi + 22 tRNA(ala) + 12 tRNA(arg) + 12 tRNA(asn) + 26 tRNA(asp) + 6 tRNA(cys) + 14 tRNA(gln) + 15 tRNA(glu) + 18 tRNA(gly) + 9 tRNA(his) + 12 tRNA(ile) + 39 tRNA(leu) + 18 tRNA(lys) + 8 tRNA(met) + 20 tRNA(phe) + 15 tRNA(pro) + 31 tRNA(ser) + 25 tRNA(thr) + 7 tRNA(trp) + 13 tRNA(tyr) + 28 tRNA(val) | cytosol | - | - | 10395894, 10721716, 15489334, 8602861, 8661012 Closed in the default model.
MAR05174 | 1425 ATP + 32 glycyl-tRNA(gly) + 1426 H2O + 34 L-alanyl-tRNA(ala) + 22 L-arginyl-tRNA(arg) + 20 L-asparaginyl-tRNA(asn) + 22 L-aspartyl-tRNA(asp) + 10 L-cysteinyl-tRNA(cys) + 13 L-glutaminyl-tRNA(gln) + 31 L-glutamyl-tRNA(glu) + 16 L-histidyl-tRNA(his) + 25 L-isoleucyl-tRNA(ile) + 38 L-leucyl-tRNA(leu) + 35 L-lysyl-tRNA(lys) + 7 L-methionyl-tRNA(met) + 21 L-phenylalanyl-tRNA(phe) + 20 L-prolyl-tRNA(pro) + 43 L-seryl-tRNA(ser) + 25 L-threonyl-tRNA(thr) + 9 L-tryptophanyl-tRNA(trp) + 17 L-tyrosyl-tRNA(tyr) + 35 L-valyl-tRNA(val) -> 1425 ADP + 1904 H+ + LPL + 1425 Pi + 34 tRNA(ala) + 22 tRNA(arg) + 20 tRNA(asn) + 22 tRNA(asp) + 10 tRNA(cys) + 13 tRNA(gln) + 31 tRNA(glu) + 32 tRNA(gly) + 16 tRNA(his) + 25 tRNA(ile) + 38 tRNA(leu) + 35 tRNA(lys) + 7 tRNA(met) + 21 tRNA(phe) + 20 tRNA(pro) + 43 tRNA(ser) + 25 tRNA(thr) + 9 tRNA(trp) + 17 tRNA(tyr) + 35 tRNA(val) | cytosol | - | - | - Closed in the default model.
PROTEIN_BS | 0.6 alanine + 0.377 arginine + 0.2881 asparagine + 0.359 aspartate + 0.145 cysteine + 0.386 glutamate + 0.322 glutamine + 0.538 glycine + 0.143 histidine + 0.324 isoleucine + 0.564 leucine + 0.57 lysine + 0.138 methionine + 0.219 phenylalanine + 0.313 proline + 0.43 serine + 0.386 threonine + 0.044 tryptophan + 0.182 tyrosine + 0.416 valine -> [protein] | cytosol | - | - | - Closed in the default model.

Subsystem: Protein assembly